Nitrotoluene degradation in Francisella tularensis
Subsystem of 263.91 (emmamglass/PATHGENN), a genome-scale metabolic model of Francisella tularensis. It holds 3 reactions and 1 gene.
The model file names no subsystems; reactions are grouped by the subsystem or pathway that their identifiers have in BiGG, VMH, KEGG or MetaCyc, so a group may be only a fragment of its pathway.
Gene identifiers with a prefix, such as fto:X557_01140, appear to be sequence matches in KEGG and can belong to other species.

- Trinitrotoluene + 2 NADPH + 2 H+ ⇌ 4-Hydroxylamino-2,6-dinitrotoluene + H2O + 2 NADP in the cytosol. rxn07804 (EC 1.-.-.-), encoded by fto:X557_01140.
- 2 NADH + 2 H+ + Trinitrotoluene ⇌ H2O + 2 NAD + 4-Hydroxylamino-2,6-dinitrotoluene in the cytosol. rxn07807 (EC 1.-.-.-), encoded by fto:X557_01140.
- 2 NADH + 2 H+ + Trinitrotoluene ⇌ 2-Hydroxylamino-4,6-dinitrotoluene + H2O + 2 NAD in the cytosol. rxn07832 (EC 1.-.-.-), encoded by fto:X557_01140.